One subsystem of Path2Models BMID000000141563, a genome-scale metabolic model of Rhodospirillum centenum (strain ATCC 51521 / SW): 18 reactions and 13 genes.
The model assigns no subsystems; reactions are grouped by the KEGG pathway of their KEGG reaction, so a group may be only a fragment of its pathway. Arrows are two-way because the pipeline did not curate directions.

- H2O + pyridoxamine 5'-phosphate(1-) + dioxygen ⇌ NH4(+) + pyridoxal 5'-phosphate + hydrogen peroxide in the intracellular. Pyridoxamine-5'-phosphate:oxygen oxidoreductase (deaminating) (EC 1.4.3.5), encoded by RC1_0584 or MetaCyc_GHCM_571_MONOMER. KEGG R00277.
- H2O + dioxygen + pyridoxaminium(1+) ⇌ NH4(+) + hydrogen peroxide + pyridoxal in the intracellular. Pyridoxamine:oxygen oxidoreductase (deaminating) (EC 1.4.3.5), encoded by RC1_0584. KEGG R01710.
- H(+) + pyridoxal 5'-phosphate + ADP ⇌ ATP + pyridoxal in the intracellular. ATP:pyridoxal 5'-phosphotransferase (EC 2.7.1.35), encoded by RC1_3931 or MetaCyc_GHCM_3906_MONOMER. KEGG R00174.
- dioxygen + pyridoxine ⇌ hydrogen peroxide + pyridoxal in the intracellular. Pyridoxine:oxygen oxidoreductase (deaminating) (EC 1.1.3.12, 1.4.3.5), encoded by RC1_0584. KEGG R01711.
- H(+) + pyridoxal + NADPH ⇌ pyridoxine + NADP(+) in the intracellular. Pyridoxine:NADP+ 4-oxidoreductase (EC 1.1.1.65), encoded by RC1_0584. KEGG R01708.
- H(+) + pyridoxine 5'-phosphate(2-) + ADP ⇌ ATP + pyridoxine in the intracellular. ATP:pyridoxine 5'-phosphotransferase (EC 2.7.1.-, 2.7.1.35), encoded by RC1_3931. KEGG R01909.
- H2O + pyridoxine 5'-phosphate(2-) ⇌ pyridoxine + phosphate in the intracellular. pyridoxine-5'-phosphate phosphohydrolase (EC 3.1.3.74), encoded by RC1_3931. KEGG R01911.
- pyridoxal + phosphate ⇌ pyridoxal 5'-phosphate + H2O in the intracellular. pyridoxal-5'-phosphate phosphohydrolase (EC 3.1.3.74), encoded by RC1_3931. KEGG R00173.
- dioxygen + pyridoxine 5'-phosphate(2-) ⇌ pyridoxal 5'-phosphate + hydrogen peroxide in the intracellular. Pyridoxine 5-phosphate:oxygen oxidoreductase (EC 1.4.3.5), encoded by RC1_0584 or MetaCyc_GHCM_571_MONOMER. KEGG R00278.
- H(+) + pyridoxamine 5'-phosphate(1-) + ADP ⇌ ATP + pyridoxaminium(1+) in the intracellular. ATP:pyridoxal 5'-phosphotransferase (EC 2.7.1.35), encoded by RC1_3931 or MetaCyc_GHCM_3906_MONOMER. KEGG R02493.
- H2O + pyridoxamine 5'-phosphate(1-) ⇌ pyridoxaminium(1+) + phosphate in the intracellular. pyridoxamine-5'-phosphate phosphohydrolase (EC 3.1.3.74), encoded by RC1_3931. KEGG R02494.
- H(+) + 2 H2O + pyridoxine 5'-phosphate(2-) + phosphate ⇌ 3-ammonio-2-oxopropyl phosphate(1-) + 1-deoxy-D-xylulose 5-phosphate(2-) in the intracellular. pyridoxine 5'-phosphate synthase (EC 2.6.99.2), encoded by RC1_1497 or MetaCyc_GHCM_1478_MONOMER. KEGG R05838.
- 2 H(+) + (2S)-2-amino-3-oxo-4-(phosphonatooxy)butanoate ⇌ 3-ammonio-2-oxopropyl phosphate(1-) + CO(2) in the intracellular. R07406 (EC 1.1.1.262), no gene assigned. KEGG R07406.
- H2O + 4-(phosphonooxy)-L-threonine ⇌ 4-hydroxy-L-threonine + phosphate in the intracellular. O-Phospho-4-hydroxy-L-threonine phospho-lyase (adding water) (EC 4.2.3.1), encoded by RC1_3642. KEGG R05086.
- 2 H(+) + NADH(2-) + (2S)-2-amino-3-oxo-4-(phosphonatooxy)butanoate ⇌ 4-(phosphonooxy)-L-threonine + NAD(+) in the intracellular. NAD-dependent threonine 4-phosphate dehydrogenase (EC 1.1.1.262), encoded by RC1_1562 or MetaCyc_GHCM_1543_MONOMER. KEGG R05681.
- H(+) + NADH(2-) + (R)-3-hydroxy-2-oxo-4-(phosphonatoooxy)butanoate ⇌ 4-O-phosphonato-D-erythronate(3-) + NAD(+) in the intracellular. 4-phospho-D-erythronate:NAD+ 2-oxidoreductase (EC 1.1.1.290), encoded by MetaCyc_GHCM_1766_MONOMER. KEGG R04210.
- H2O + D-erythrose 4-phosphate(2-) + NAD(+) ⇌ 2 H(+) + NADH(2-) + 4-O-phosphonato-D-erythronate(3-) in the intracellular. D-erythrose 4-phosphate:NAD+ oxidoreductase (EC 1.2.1.72), encoded by MetaCyc_GHCM_1798_MONOMER. KEGG R01825.
- 2-oxoglutarate + 4-(phosphonooxy)-L-threonine ⇌ (R)-3-hydroxy-2-oxo-4-(phosphonatoooxy)butanoate + L-glutamate in the intracellular. O-Phospho-4-hydroxy-L-threonine:2-oxoglutarate aminotransferase (EC 2.6.1.52), encoded by RC1_1788 or MetaCyc_GHCM_1769_MONOMER. KEGG R05085.

Subsystem: Vitamin B6 metabolism